AGORA2 Lactobacillus casei A2 362: Reactions with no subsystem
Organism: Lactobacillus casei A2 362
1 reaction.

1. bio1
   0.0030965 10-Formyltetrahydrofolate + 0.0030965 2-Demethylmenaquinone 8 + 0.0030965 5-Methyltetrahydrofolate + 0.0030965 acyl carrier protein + 0.025011 Peptidoglycan polymer (n subunits) + 0.0030965 Adenosylcobalamin + 0.42793 L-alanine + 0.0030965 S-Adenosyl-L-methionine + 0.2467 L-arginine + 0.20083 L-asparagine + 0.20083 L-aspartate + 40.1102 ATP + 0.0030965 calcium(2+) + 0.0030965 Chloride + 0.010648 cardiolipin (tetraoctadecanoyl, n-C18:0) + 0.010648 cardiolipin (14-methyl-hexadecanoyl, anteiso-C17) + 0.010648 cardiolipin (15-methyl-hexadecanoyl, iso-C17) + 0.0030965 CoA + 0.0030965 Co2+ + 0.084104 CTP + 0.0030965 Cu2+ + 0.076147 L-cysteine + 0.017239 dATP + 0.014804 dCTP + 0.014804 dGTP + DNA replication + 0.017239 dTTP + 0.0030965 FAD + 0.0030965 Fe2+ + 0.0030965 Fe3+ + 0.21909 L-glutamine + 0.21909 L-glutamate + 0.50987 Glycine + 0.001806 glycerol teichoic acid (n=45), linked, unsubstituted + 0.001806 glycerol teichoic acid (n=45), linked, D-ala substituted + 0.001806 glycerol teichoic acid (n=45), linked, glucose substituted + 0.0030965 Reduced glutathione + 0.13541 GTP + 35.5403 H2O + 0.079264 L-histidine + 0.2418 L-isoleucine + 0.0030965 potassium + 0.37539 L-leucine + 0.28544 L-lysine + 0.1278 L-methionine + 0.0030965 magnesium + 0.0030965 Mn2+ + 0.0030965 Menaquinone 8 + 0.0030965 NAD+ + 0.0030965 NADP+ + 0.010648 phosphatidylethanolamine (dioctadecanoyl, n-C18:0) + 0.010648 Phosphatidylethanolamine (14-methyl-hexadecanoyl, anteiso-C17) + 0.010648 Phosphatidylethanolamine (15-methyl-hexadecanoyl, iso-C17) + 0.010648 Phosphatidylglycerol (dioctadecanoyl, n-C18:0) + 0.010648 Phosphatidylglycerol (14-methyl-hexadecanoyl, anteiso-C17) + 0.010648 Phosphatidylglycerol (15-methyl-hexadecanoyl, iso-C17) + 0.15452 L-phenylalanine + 0.0030965 Protoheme + 0.18435 L-proline + Protein biosynthesis + 0.0030965 Putrescine + 0.0030965 Pyridoxal 5-phosphate + 0.0030965 Ubiquinone-8 + 0.0030965 Riboflavin + RNA transcription + 0.17946 L-serine + 0.0030965 Siroheme + 0.0030965 sulfate + 0.0030965 Spermidine + 0.001885 minor teichoic acid (acetylgalactosamine glucose phosphate, n=30) + 0.001806 teichuronic acid (GlcA + GalNac, 45 repeating unit) + 0.0030965 5,6,7,8-Tetrahydrofolate + 0.0030965 Thiamine diphosphate + 0.21107 L-threonine + 0.047202 L-tryptophan + 0.12068 L-tyrosine + 0.025011 Undecaprenyl diphosphate + 0.001806 UDP-D-glucuronate + 0.090832 UTP + 0.35223 L-valine + 0.0030965 Zinc => 0.025011 Peptidoglycan polymer (n-1 subunits) + 40 ADP + 0.0030965 apoprotein + Produced biomass + 0.0030965 Cobinamide + 0.0030965 5,6-Dimethylbenzimidazole + 40 H+ + 39.9969 phosphate + 0.4846 Diphosphate  (cytoplasm)